Organism: Saccharomyces cerevisiae
Category: Metabolite Pathway / Metabolic

## Summary
The biosynthesis of cardiolipin (CL) begins in the endoplasmic reticulum. Glycerone phosphate interacts with an NADPH resulting in the release of NADP and glycerol 3-phosphate. Glycerol 3-phosphate reacts with glycerol-3-phosphate O-acyltransferase resulting in the release of 1-acyl-sn-glycerol 3-phosphate (lysophosphatidic acid or LysoPA). The resulting compound reacts with an acyl-CoA via lysophosphatidate acyltransferase, resulting in the release of a phosphatidic acid (PA or 1,2-diacyl-sn-glycerol 3-phosphate). Phosphatidic acid is transported to the mitochondrial outer membrane. Once in, it gets transported into the mitochondrial inner membrane. The phosphatidic acid reacts with cytidine triphosphate through a phosphatidate cytidyltransferase resulting in the release of a CDP-diacylglycerol (CDP-DG). The resulting compound reacts with a glycerol 3-phosphate through a CDP-diacylglycerol-glycerol-3-phosphate 3-phosphatidyltransferase resulting in the release of cytidine monophosphate and phosphatidylglycerophosphate (PGP). PGP reacts with phosphatidylglycerophosphatase GEP4 resulting in the release of phosphatidylglycerol (PG). PG reacts with a CDP-DG through a cardiolipin synthase resulting in the release of CL and cytidine monophosphate. Cardiolipin remodelling begins with the removal of an acyl chain to form 1-monolysocardiolipin (1-MLCL) via the lipase Cld1p. This is followed by the enzyme Taz1p transferring an acyl chain from a phospholipid (e.g. phosphatidylcholine) to reform cardiolipin.

## Steps
1. Hydrogen Ion + Glycerone phosphate + NADPH => NADP + Glycerol 3-phosphate
2. (2E)-Hexadecenoyl-CoA + Glycerol 3-phosphate => Coenzyme A + 1-palmitoylglycerol 3-phosphate; catalyst: Glycerol-3-phosphate O-acyltransferase (GPT2, SCT1)
3. Palmityl-CoA + 1-palmitoylglycerol 3-phosphate => Coenzyme A + PA(10:0/14:1(9Z)); catalyst: oleoyl-CoA: lysophosphatidate acyltransferase (LOA1, ALE1, TGL4, SLC1, TGL5)
4. Transport: PA(10:0/14:1(9Z)) [Endoplasmic Reticulum] => PA(10:0/14:1(9Z)) [Mitochondrial Outer Membrane]; transporter: ERMES COMPLEX (MMM1, MDM12, MDM10, MDM34)
5. Transport: PA(10:0/14:1(9Z)) [Mitochondrial Outer Membrane] => PA(10:0/14:1(9Z)) [Inner Membrane]; transporter: Ups1/Mdm35p heterodimer (UPS1, MDM35)
6. Cytidine triphosphate + PA(10:0/14:1(9Z)) + Hydrogen Ion => CDP-DG(10:0/14:1(9Z)) + Pyrophosphate; catalyst: Phosphatidate cytidylyltransferase (CDS1, TAM41); EC 2.7.7.41
7. CDP-DG(10:0/14:1(9Z)) + Glycerol 3-phosphate => Cytidine monophosphate + PGP(16:0/16:0) + Hydrogen Ion; catalyst: CDP-diacylglycerol--glycerol-3-phosphate 3-phosphatidyltransferase (PGS1); EC 2.7.8.5
8. Water + PGP(16:0/16:0) => PG(16:0/16:0) + Phosphate; catalyst: Phosphatidylglycerophosphatase GEP4, mitochondrial (GEP4); EC 3.1.3.27
9. PG(16:0/16:0) + CDP-DG(20:0/26:1(11Z)) => Cytidine monophosphate + Hydrogen Ion + CL(10:0/14:1(9Z)/20:0/26:1(11Z)); catalyst: Cardiolipin synthase (CMP-forming) (CRD1); EC 2.7.8.41
10. CL(10:0/14:1(9Z)/20:0/26:1(11Z)) => CL(10:0/14:1(9Z)/20:0/26:1(11Z)) (the change is not specified)
11. CL(10:0/14:1(9Z)/20:0/26:1(11Z)) => 1-MLCL(0:0/10:0/14:1(9Z)/20:0); catalyst: lipase Cldp1 (CENPK1137D_3078)
12. 1-MLCL(0:0/10:0/14:1(9Z)/20:0) => 2-MLCL(10:0/14:1(9Z)/20:0/0:0)
13. 2-MLCL(10:0/14:1(9Z)/20:0/0:0) => 2-MLCL(10:0/14:1(9Z)/20:0/0:0) (the change is not specified)
14. 2-MLCL(10:0/14:1(9Z)/20:0/0:0) => CL(10:0/14:1(9Z)/20:0/26:1(11Z)); catalyst: transacylase Taz1p (CENPK1137D_1833)

## Proteins
Glycerol-3-phosphate O-acyltransferase 2 (GPT2, P36148); Glycerol-3-phosphate O-acyltransferase 1 (SCT1, P32784); acyl-CoA:lyso-phospholipid acyltransferase (ALE1, Q08548); Probable 1-acyl-sn-glycerol-3-phosphate acyltransferase (SLC1, P33333); Lipase 4 (TGL4, P36165); Lysophosphatidic acid:oleoyl-CoA acyltransferase 1 (LOA1, Q06508); Lipase 5 (TGL5, Q12043); CDP-diacylglycerol--glycerol-3-phosphate 3-phosphatidyltransferase (PGS1, P25578); Phosphatidate cytidylyltransferase, mitochondrial (TAM41, P53230); Phosphatidylglycerophosphatase GEP4, mitochondrial (GEP4, P38812); Protein UPS1, mitochondrial (UPS1, Q05776); Mitochondrial distribution and morphology protein 34 (MDM34, P53083); Phosphatidate cytidylyltransferase (CDS1, P38221); Mitochondrial distribution and morphology protein 35 (MDM35, O60200); Maintenance of mitochondrial morphology protein 1 (MMM1, P41800); Mitochondrial distribution and morphology protein 10 (MDM10, P18409); Mitochondrial distribution and morphology protein 12 (MDM12, Q92328); Cardiolipin synthase (CMP-forming) (CRD1, Q07560); lipase Cldp1 (CENPK1137D_3078, N1P9W4); transacylase Taz1p (CENPK1137D_1833, N1NWI7)

## Metabolites
(2E)-Hexadecenoyl-CoA; 1-MLCL(0:0/10:0/14:1(9Z)/20:0); 1-palmitoylglycerol 3-phosphate; 2-MLCL(10:0/14:1(9Z)/20:0/0:0); CDP-DG(10:0/14:1(9Z)); CDP-DG(20:0/26:1(11Z)); CL(10:0/14:1(9Z)/20:0/26:1(11Z)); Coenzyme A; Cytidine monophosphate; Cytidine triphosphate; Glycerol 3-phosphate; Glycerone phosphate; Hydrogen Ion; NADP; NADPH; PA(10:0/14:1(9Z)); PG(16:0/16:0); PGP(16:0/16:0); Palmityl-CoA; Phosphate; Pyrophosphate; Water

## References
PMID 8196651, PMID 7961476, PMID 15210723, PMID 7476212, PMID 8789261, PMID 9169874, PMID 11544256, PMID 8196765, PMID 24374639, PMID 7608137, PMID 1332308, PMID 8972579, PMID 8203164

Pathway: Cardiolipin Biosynthesis CL(10:0/14:1(9Z)/20:0/26:1(11Z)) (SMP0003880, PW004678)